Microbial metabolism in diverse environments - Caulobacter mirabilis (part 1 of 2)
KEGG pathway cmb01120
Organism: Caulobacter mirabilis (Prokaryotes > Bacteria > Alphaproteobacteria > Caulobacter)
The steps and any description are KEGG's general ones. This genome's genes are matched to them by orthology.
Class: Pathway map

Pentose phosphate pathway, non-oxidative phase, fructose-6P => ribose-5P (module M00007, complete in this genome):
1. D-Fructose 6-phosphate + D-Glyceraldehyde 3-phosphate <=> D-Erythrose 4-phosphate + D-Xylulose 5-phosphate (R01067, EC 2.2.1.1). Catalysed by transketolase: CSW64_01290, CSW64_01295, tkt (CSW64_02850).
2. D-Erythrose 4-phosphate + D-Fructose 6-phosphate <=> Sedoheptulose 7-phosphate + D-Glyceraldehyde 3-phosphate. Sedoheptulose 7-phosphate + D-Glyceraldehyde 3-phosphate <=> D-Erythrose 4-phosphate + D-Fructose 6-phosphate (R08575, EC 2.2.1.2). Catalysed by transaldolase: CSW64_13115, fsa (CSW64_20040).
3. Sedoheptulose 7-phosphate + D-Glyceraldehyde 3-phosphate <=> D-Ribose 5-phosphate + D-Xylulose 5-phosphate (R01641, EC 2.2.1.1). Catalysed by transketolase: CSW64_01290, CSW64_01295, tkt.
4. D-Xylulose 5-phosphate <=> D-Ribulose 5-phosphate. D-Ribulose 5-phosphate <=> D-Xylulose 5-phosphate (R01529, EC 5.1.3.1). Catalysed by ribulose-phosphate 3-epimerase: CSW64_20975.
5. D-Ribulose 5-phosphate <=> D-Ribose 5-phosphate. D-Ribose 5-phosphate <=> D-Ribulose 5-phosphate (R01056, EC 5.3.1.6). Catalysed by ribose 5-phosphate isomerase A: CSW64_08395; ribose 5-phosphate isomerase B: CSW64_18325.

Entner-Doudoroff pathway, glucose-6P => glyceraldehyde-3P + pyruvate (module M00008, complete in this genome):
1. beta-D-Glucose 6-phosphate <=> D-Glucono-1,5-lactone 6-phosphate. beta-D-Glucose 6-phosphate + NADP+ <=> D-Glucono-1,5-lactone 6-phosphate + NADPH + H+ (R02736, EC 1.1.1.363, 1.1.1.49). Catalysed by glucose-6-phosphate 1-dehydrogenase: zwf (CSW64_03160).
2. D-Glucono-1,5-lactone 6-phosphate <=> 6-Phospho-D-gluconate. D-Glucono-1,5-lactone 6-phosphate + H2O <=> 6-Phospho-D-gluconate (R02035, EC 3.1.1.31). Catalysed by 6-phosphogluconolactonase: pgl (CSW64_03165).
3. 6-Phospho-D-gluconate <=> 2-Dehydro-3-deoxy-6-phospho-D-gluconate. 6-Phospho-D-gluconate <=> 2-Dehydro-3-deoxy-6-phospho-D-gluconate + H2O (R02036, EC 4.2.1.12). Catalysed by phosphogluconate dehydratase: CSW64_03170.
4. 2-Dehydro-3-deoxy-6-phospho-D-gluconate <=> D-Glyceraldehyde 3-phosphate + Pyruvate (R05605, EC 4.1.2.14). Catalysed by 2-dehydro-3-deoxyphosphogluconate aldolase / (4S)-4-hydroxy-2-oxoglutarate aldolase: CSW64_11665.

CAM (Crassulacean acid metabolism), dark (module M00168, complete in this genome):
1. Phosphoenolpyruvate + CO2 <=> Oxaloacetate. Orthophosphate + Oxaloacetate <=> H2O + Phosphoenolpyruvate + CO2 (R00345, EC 4.1.1.31). Catalysed by phosphoenolpyruvate carboxylase: CSW64_15690.
2. Oxaloacetate <=> (S)-Malate. (S)-Malate + NAD+ <=> Oxaloacetate + NADH + H+ (R00342, EC 1.1.1.37). Catalysed by malate dehydrogenase: mdh (CSW64_19915).

CAM (Crassulacean acid metabolism), light (module M00169, complete in this genome):
1. (S)-Malate <=> Pyruvate + CO2. (S)-Malate + NADP+ <=> Pyruvate + CO2 + NADPH + H+ (R00216, EC 1.1.1.40). Catalysed by malate dehydrogenase (oxaloacetate-decarboxylating)(NADP+): CSW64_00380.
2. Pyruvate <=> Phosphoenolpyruvate. ATP + Pyruvate + Orthophosphate <=> AMP + Phosphoenolpyruvate + Diphosphate (R00206, EC 2.7.9.1). Catalysed by pyruvate, orthophosphate dikinase: CSW64_14170.

Ethylmalonyl pathway (module M00373, partly present):
1. Acetyl-CoA <=> Acetoacetyl-CoA. 2 Acetyl-CoA <=> CoA + Acetoacetyl-CoA (R00238, EC 2.3.1.9). Catalysed by acetyl-CoA C-acetyltransferase: CSW64_01520, CSW64_01560, CSW64_03445, CSW64_04480, CSW64_04745, CSW64_05230, CSW64_12325, CSW64_16250, CSW64_17945.
2. Acetoacetyl-CoA <=> (R)-3-Hydroxybutanoyl-CoA. (R)-3-Hydroxybutanoyl-CoA + NADP+ <=> Acetoacetyl-CoA + NADPH + H+ (R01977, EC 1.1.1.36). Catalysed by acetoacetyl-CoA reductase: CSW64_04475.
3. (R)-3-Hydroxybutanoyl-CoA <=> Crotonoyl-CoA. (R)-3-Hydroxybutanoyl-CoA <=> Crotonoyl-CoA + H2O (R03027, EC 4.2.1.55). Catalysed by 3-hydroxybutyryl-CoA dehydratase: CSW64_18890.
4. Crotonoyl-CoA <=> (2S)-Ethylmalonyl-CoA. (2S)-Ethylmalonyl-CoA + NADP+ <=> Crotonoyl-CoA + CO2 + NADPH + H+ (R09291, EC 1.3.1.85). Catalysed by crotonyl-CoA carboxylase/reductase: ccrA (CSW64_02210).
5. (2S)-Ethylmalonyl-CoA <=> (2R)-Ethylmalonyl-CoA (R09979, EC 5.1.99.1). Catalysed by methylmalonyl-CoA/ethylmalonyl-CoA epimerase: mce (CSW64_11835).
6. (2R)-Ethylmalonyl-CoA <=> (2S)-Methylsuccinyl-CoA (R09292, EC 5.4.99.63). Catalysed by ethylmalonyl-CoA mutase: CSW64_02215.
7. (2S)-Methylsuccinyl-CoA <=> 2-Methylfumaryl-CoA. (2S)-Methylsuccinyl-CoA + Electron-transferring flavoprotein <=> 2-Methylfumaryl-CoA + Reduced electron-transferring flavoprotein (R09293, EC 1.3.8.12). Catalysed by (2S)-methylsuccinyl-CoA dehydrogenase: CSW64_19025.
8. 2-Methylfumaryl-CoA <=> L-erythro-3-Methylmalyl-CoA. L-erythro-3-Methylmalyl-CoA <=> 2-Methylfumaryl-CoA + H2O (R05076, EC 4.2.1.148). Catalysed by 2-methylfumaryl-CoA hydratase: CSW64_19910.
9. L-erythro-3-Methylmalyl-CoA <=> Propanoyl-CoA + Glyoxylate. Propanoyl-CoA + Glyoxylate <=> L-erythro-3-Methylmalyl-CoA (R00934, EC 4.1.3.24). Catalysed by malyl-CoA/(S)-citramalyl-CoA lyase: CSW64_04970.
10. Glyoxylate <=> L-Malyl-CoA. L-Malyl-CoA <=> Acetyl-CoA + Glyoxylate (R00473, EC 4.1.3.24). Catalysed by malyl-CoA/(S)-citramalyl-CoA lyase: CSW64_04970.
11. L-Malyl-CoA <=> (S)-Malate. Reaction R10612. No gene is listed for this step.
12. From the product of step 9: Propanoyl-CoA <=> (S)-Methylmalonyl-CoA. ATP + Propanoyl-CoA + HCO3- <=> ADP + Orthophosphate + (S)-Methylmalonyl-CoA (R01859, EC 6.4.1.3). Catalysed by propionyl-CoA carboxylase alpha subunit: CSW64_09415; propionyl-CoA carboxylase beta subunit: CSW64_09375.
13. (S)-Methylmalonyl-CoA <=> (R)-Methylmalonyl-CoA. (R)-Methylmalonyl-CoA <=> (S)-Methylmalonyl-CoA (R02765, EC 5.1.99.1). Catalysed by methylmalonyl-CoA/ethylmalonyl-CoA epimerase: mce.
14. (R)-Methylmalonyl-CoA <=> Succinyl-CoA (R00833, EC 5.4.99.2). Catalysed by methylmalonyl-CoA mutase: CSW64_14625.

Reductive pentose phosphate cycle (Calvin cycle) (module M00165, partly present):
1. CO2 + D-Ribulose 1,5-bisphosphate <=> 3-Phospho-D-glycerate. Reaction R00024. No gene is listed for this step.
2. 3-Phospho-D-glycerate <=> 3-Phospho-D-glyceroyl phosphate. ATP + 3-Phospho-D-glycerate <=> ADP + 3-Phospho-D-glyceroyl phosphate (R01512, EC 2.7.2.3). Catalysed by phosphoglycerate kinase: pgk (CSW64_02880).
3. 3-Phospho-D-glyceroyl phosphate <=> D-Glyceraldehyde 3-phosphate. D-Glyceraldehyde 3-phosphate + Orthophosphate + NAD+ <=> 3-Phospho-D-glyceroyl phosphate + NADH + H+ (R01061, EC 1.2.1.12). Catalysed by glyceraldehyde 3-phosphate dehydrogenase (phosphorylating): gap (CSW64_02870).
4. D-Glyceraldehyde 3-phosphate <=> Glycerone phosphate (R01015, EC 5.3.1.1). Catalysed by triosephosphate isomerase (TIM): CSW64_10875.
5. D-Glyceraldehyde 3-phosphate + Glycerone phosphate <=> D-Fructose 1,6-bisphosphate. D-Fructose 1,6-bisphosphate <=> Glycerone phosphate + D-Glyceraldehyde 3-phosphate (R01068, EC 4.1.2.13). Catalysed by fructose-bisphosphate aldolase, class II: CSW64_02885.
6. D-Fructose 1,6-bisphosphate <=> D-Fructose 6-phosphate. D-Fructose 1,6-bisphosphate + H2O <=> D-Fructose 6-phosphate + Orthophosphate (R00762, EC 3.1.3.11). Catalysed by fructose-1,6-bisphosphatase II / sedoheptulose-1,7-bisphosphatase: glpX (CSW64_10455).
7. D-Fructose 6-phosphate + D-Glyceraldehyde 3-phosphate <=> D-Erythrose 4-phosphate + D-Xylulose 5-phosphate. Reaction R01067 (CSW64_01290, CSW64_01295, tkt), as in step 1 of module M00007.
8. D-Erythrose 4-phosphate + Glycerone phosphate <=> Sedoheptulose 1,7-bisphosphate. Sedoheptulose 1,7-bisphosphate <=> Glycerone phosphate + D-Erythrose 4-phosphate (R01829, EC 4.1.2.13). Catalysed by fructose-bisphosphate aldolase, class II: CSW64_02885.
9. From the product of step 7: D-Erythrose 4-phosphate + D-Fructose 6-phosphate <=> Sedoheptulose 7-phosphate + D-Glyceraldehyde 3-phosphate. Reaction R08575 (CSW64_13115, fsa), as in step 2 of module M00007.
10. From the product of step 8: Sedoheptulose 1,7-bisphosphate <=> Sedoheptulose 7-phosphate. Sedoheptulose 1,7-bisphosphate + H2O <=> Sedoheptulose 7-phosphate + Orthophosphate (R01845, EC 3.1.3.11, 3.1.3.37). Catalysed by fructose-1,6-bisphosphatase II / sedoheptulose-1,7-bisphosphatase: glpX.
11. Sedoheptulose 7-phosphate + D-Glyceraldehyde 3-phosphate <=> D-Ribose 5-phosphate + D-Xylulose 5-phosphate. Reaction R01641 (CSW64_01290, CSW64_01295, tkt), as in step 3 of module M00007.
12. D-Ribose 5-phosphate <=> D-Ribulose 5-phosphate. Reaction R01056 (CSW64_08395, CSW64_18325), as in step 5 of module M00007.
13. From the product of step 11: D-Xylulose 5-phosphate <=> D-Ribulose 5-phosphate. Reaction R01529 (CSW64_20975), as in step 4 of module M00007.
14. D-Ribulose 5-phosphate <=> D-Ribulose 1,5-bisphosphate. Reaction R01523. No gene is listed for this step.

3-Hydroxypropionate bi-cycle (module M00376, partly present):
1. Acetyl-CoA <=> Malonyl-CoA. ATP + Acetyl-CoA + HCO3- <=> ADP + Orthophosphate + Malonyl-CoA (R00742, EC 6.4.1.2). Catalysed by acetyl-CoA carboxylase, biotin carboxylase subunit: accC (CSW64_12650); acetyl-CoA carboxylase carboxyl transferase subunit alpha: CSW64_05010; acetyl-CoA carboxylase carboxyl transferase subunit beta: CSW64_21440; acetyl-CoA carboxylase biotin carboxyl carrier protein: accB (CSW64_12645).
2. Malonyl-CoA <=> 3-Oxopropanoate. Reaction R00740. No gene is listed for this step.
3. 3-Oxopropanoate <=> 3-Hydroxypropanoate. Reaction R09289. No gene is listed for this step.
4. 3-Hydroxypropanoate <=> 3-Hydroxypropionyl-CoA. Reaction R09286. No gene is listed for this step.
5. 3-Hydroxypropionyl-CoA <=> Propenoyl-CoA. 3-Hydroxypropionyl-CoA <=> Propenoyl-CoA + H2O (R03045, EC 4.2.1.17). Catalysed by 3-hydroxyacyl-CoA dehydrogenase / enoyl-CoA hydratase / 3-hydroxybutyryl-CoA epimerase: CSW64_01525.
6. Propenoyl-CoA <=> Propanoyl-CoA. Reaction R00919. No gene is listed for this step.
7. Propanoyl-CoA <=> (S)-Methylmalonyl-CoA. Reaction R01859 (CSW64_09415, CSW64_09375), as in step 12 of module M00373.
8. (S)-Methylmalonyl-CoA <=> (R)-Methylmalonyl-CoA. Reaction R02765 (mce), as in step 13 of module M00373.
9. (R)-Methylmalonyl-CoA <=> Succinyl-CoA. Reaction R00833 (CSW64_14625), as in step 14 of module M00373.
10. Succinyl-CoA <=> Succinate. Reaction R00406. No gene is listed for this step.
11. Succinate <=> Fumarate. Quinone + Succinate <=> Hydroquinone + Fumarate (R02164, EC 1.3.5.1). Catalysed by succinate dehydrogenase flavoprotein subunit: CSW64_21200; succinate dehydrogenase iron-sulfur subunit: CSW64_21210; succinate dehydrogenase cytochrome b subunit: sdhC (CSW64_21190); succinate dehydrogenase membrane anchor subunit: sdhD (CSW64_21195).
12. Fumarate <=> (S)-Malate. (S)-Malate <=> Fumarate + H2O (R01082, EC 4.2.1.2). Catalysed by fumarate hydratase, class II: fumC (CSW64_07725).
13. (S)-Malate <=> L-Malyl-CoA. Reaction R00406. No gene is listed for this step.
14. L-Malyl-CoA <=> Acetyl-CoA + Glyoxylate. Reaction R00473 (CSW64_04970), as in step 10 of module M00373.
15. From the product of step 6: Propanoyl-CoA <=> L-erythro-3-Methylmalyl-CoA. Reaction R00934 (CSW64_04970), as in step 9 of module M00373.
16. L-erythro-3-Methylmalyl-CoA <=> 2-Methylfumaryl-CoA. Reaction R05076 (CSW64_19910), as in step 8 of module M00373.
17. 2-Methylfumaryl-CoA <=> 3-Methylfumaryl-CoA. Reaction R09283. No gene is listed for this step.
18. 3-Methylfumaryl-CoA <=> (3S)-Citramalyl-CoA. Reaction R09282. No gene is listed for this step.
19. (3S)-Citramalyl-CoA <=> Acetyl-CoA + Pyruvate (R00237, EC 4.1.3.25). Catalysed by malyl-CoA/(S)-citramalyl-CoA lyase: CSW64_04970.

Reductive citrate cycle (Arnon-Buchanan cycle) (module M00173, partly present):
1. Acetyl-CoA <=> Pyruvate. 2 Reduced ferredoxin + Acetyl-CoA + CO2 + 2 H+ <=> 2 Oxidized ferredoxin + Pyruvate + CoA (R01196, EC 1.2.7.11). Catalysed by 2-oxoglutarate/2-oxoacid ferredoxin oxidoreductase subunit alpha: CSW64_17735; 2-oxoglutarate/2-oxoacid ferredoxin oxidoreductase subunit beta: CSW64_17730.
2. Pyruvate <=> Phosphoenolpyruvate. Reaction R00206 (CSW64_14170), as in step 2 of module M00169.
3. Phosphoenolpyruvate <=> Oxaloacetate. Reaction R00345 (CSW64_15690), as in step 1 of module M00168.
4. Oxaloacetate <=> (S)-Malate. Reaction R00342 (mdh), as in step 2 of module M00168.
5. (S)-Malate <=> Fumarate. Reaction R01082 (fumC), as in step 12 of module M00376.
6. Fumarate <=> Succinate. Reaction R02164 (CSW64_21200, CSW64_21210, sdhC, sdhD), as in step 11 of module M00376.
7. Succinate <=> Succinyl-CoA. ATP + Succinate + CoA <=> ADP + Orthophosphate + Succinyl-CoA (R00405, EC 6.2.1.5). Catalysed by succinyl-CoA synthetase alpha subunit: CSW64_19975; succinyl-CoA synthetase beta subunit: CSW64_19970.
8. Succinyl-CoA <=> 2-Oxoglutarate. 2 Reduced ferredoxin + Succinyl-CoA + CO2 + 2 H+ <=> 2 Oxidized ferredoxin + 2-Oxoglutarate + CoA (R01197, EC 1.2.7.11, 1.2.7.3). Catalysed by 2-oxoglutarate/2-oxoacid ferredoxin oxidoreductase subunit alpha: CSW64_17735; 2-oxoglutarate/2-oxoacid ferredoxin oxidoreductase subunit beta: CSW64_17730.
9. 2-Oxoglutarate <=> Isocitrate. Isocitrate + NADP+ <=> 2-Oxoglutarate + CO2 + NADPH + H+ (R00267, EC 1.1.1.42). Catalysed by isocitrate dehydrogenase: CSW64_06095.
10. Isocitrate <=> cis-Aconitate. Isocitrate <=> cis-Aconitate + H2O (R01900, EC 4.2.1.3). Catalysed by aconitate hydratase: acnA (CSW64_19810).
11. cis-Aconitate <=> Citrate. Citrate <=> cis-Aconitate + H2O (R01325, EC 4.2.1.3). Catalysed by aconitate hydratase: acnA.
12. Citrate <=> (3S)-Citryl-CoA. Reaction R01322. No gene is listed for this step.
13. (3S)-Citryl-CoA <=> Oxaloacetate + Acetyl-CoA. Reaction R00354. No gene is listed for this step.

Pentose phosphate pathway (Pentose phosphate cycle) (module M00004, partly present):
1. beta-D-Glucose 6-phosphate <=> D-Glucono-1,5-lactone 6-phosphate. Reaction R02736 (zwf), as in step 1 of module M00008. Alternatively: beta-D-Glucose 6-phosphate + NAD+ <=> D-Glucono-1,5-lactone 6-phosphate + NADH + H+ (R10907, EC 1.1.1.363). Catalysed by glucose-6-phosphate 1-dehydrogenase: zwf.
2. D-Glucono-1,5-lactone 6-phosphate <=> 6-Phospho-D-gluconate. Reaction R02035 (pgl), as in step 2 of module M00008.
3. 6-Phospho-D-gluconate <=> D-Ribulose 5-phosphate. Reaction R01528 or R10221. No gene is listed for this step.
4. D-Ribulose 5-phosphate <=> D-Xylulose 5-phosphate. Reaction R01529 (CSW64_20975), as in step 4 of module M00007.
5. From the product of step 3: D-Ribulose 5-phosphate <=> D-Ribose 5-phosphate. Reaction R01056 (CSW64_08395, CSW64_18325), as in step 5 of module M00007.
6. D-Ribose 5-phosphate + D-Xylulose 5-phosphate <=> Sedoheptulose 7-phosphate + D-Glyceraldehyde 3-phosphate. Reaction R01641 (CSW64_01290, CSW64_01295, tkt), as in step 3 of module M00007.
7. Sedoheptulose 7-phosphate + D-Glyceraldehyde 3-phosphate <=> D-Erythrose 4-phosphate + D-Fructose 6-phosphate. Reaction R08575 (CSW64_13115, fsa), as in step 2 of module M00007.
8. D-Erythrose 4-phosphate + D-Xylulose 5-phosphate <=> D-Fructose 6-phosphate + D-Glyceraldehyde 3-phosphate. Reaction R01067 (CSW64_01290, CSW64_01295, tkt), as in step 1 of module M00007.
9. D-Fructose 6-phosphate <=> alpha-D-Glucose 6-phosphate. alpha-D-Glucose 6-phosphate <=> D-Fructose 6-phosphate (R13199, EC 5.3.1.9). Catalysed by glucose-6-phosphate isomerase: CSW64_01945.
10. alpha-D-Glucose 6-phosphate <=> beta-D-Glucose 6-phosphate (R02739, EC 5.3.1.9). Catalysed by glucose-6-phosphate isomerase: CSW64_01945.

Formaldehyde assimilation, serine pathway (module M00346, partly present):
1. Glycine <=> L-Serine. 5,10-Methylenetetrahydrofolate + Glycine + H2O <=> Tetrahydrofolate + L-Serine (R00945, EC 2.1.2.1). Catalysed by glycine hydroxymethyltransferase: glyA (CSW64_10290).
2. L-Serine <=> Hydroxypyruvate. Reaction R00588. No gene is listed for this step.
3. Hydroxypyruvate <=> D-Glycerate. D-Glycerate + NAD+ <=> Hydroxypyruvate + NADH + H+ (R01388, EC 1.1.1.26). Catalysed by glyoxylate reductase: CSW64_20840.
4. D-Glycerate <=> 2-Phospho-D-glycerate. Reaction R08572. No gene is listed for this step.
5. 2-Phospho-D-glycerate <=> Phosphoenolpyruvate. 2-Phospho-D-glycerate <=> Phosphoenolpyruvate + H2O (R00658, EC 4.2.1.11). Catalysed by enolase 1/2/3: CSW64_11595, CSW64_17985.
6. Phosphoenolpyruvate <=> Oxaloacetate. Reaction R00345 (CSW64_15690), as in step 1 of module M00168.
7. Oxaloacetate <=> (S)-Malate. Reaction R00342 (mdh), as in step 2 of module M00168.
8. (S)-Malate <=> L-Malyl-CoA. Reaction R01256. No gene is listed for this step.
9. L-Malyl-CoA <=> Glyoxylate. Reaction R00473 (CSW64_04970), as in step 10 of module M00373.
10. Glyoxylate <=> Glycine. Reaction R00588. No gene is listed for this step.

Assimilatory sulfate reduction, sulfate => H2S (module M00176, partly present):
1. Sulfate <=> Adenylyl sulfate. ATP + Sulfate <=> Diphosphate + Adenylyl sulfate (R00529, EC 2.7.7.4). Catalysed by bifunctional enzyme CysN/CysC: CSW64_01355; sulfate adenylyltransferase subunit 2: CSW64_01360.
2. Adenylyl sulfate <=> 3'-Phosphoadenylyl sulfate. ATP + Adenylyl sulfate <=> ADP + 3'-Phosphoadenylyl sulfate (R00509, EC 2.7.1.25). Catalysed by bifunctional enzyme CysN/CysC: CSW64_01355.
3. 3'-Phosphoadenylyl sulfate <=> Sulfite. Thioredoxin + 3'-Phosphoadenylyl sulfate <=> Thioredoxin disulfide + Sulfite + Adenosine 3',5'-bisphosphate (R02021, EC 1.8.4.8). Catalysed by phosphoadenosine phosphosulfate reductase: CSW64_08075.
4. Sulfite <=> Hydrogen sulfide. Hydrogen sulfide + 3 NADP+ + 3 H2O <=> Sulfite + 3 NADPH + 3 H+ (R00858, EC 1.8.1.2). Catalysed by sulfite reductase (NADPH) hemoprotein beta-component: CSW64_08065.

Dimethylsulfoniopropionate (DMSP) degradation, demethylation pathway, DMSP => methanethiol (module M00990, partly present):
1. S,S-Dimethyl-beta-propiothetin <=> 3-(Methylthio)propanoate. Reaction R10333. No gene is listed for this step.
2. 3-(Methylthio)propanoate <=> 3-(Methylthio)propanoyl-CoA. ATP + 3-(Methylthio)propanoate + CoA <=> AMP + Diphosphate + 3-(Methylthio)propanoyl-CoA (R10820, EC 6.2.1.44). Catalysed by 3-(methylthio)propionyl---CoA ligase: CSW64_05630, CSW64_09915, CSW64_17960.
3. 3-(Methylthio)propanoyl-CoA <=> 3-(Methylthio)acryloyl-CoA. 3-(Methylthio)propanoyl-CoA + Acceptor <=> 3-(Methylthio)acryloyl-CoA + Reduced acceptor (R11130, EC 1.3.99.41). Catalysed by 3-(methylsulfanyl)propanoyl-CoA dehydrogenase: CSW64_01505, CSW64_18540.
4. 3-(Methylthio)acryloyl-CoA <=> Methanethiol + Acetaldehyde. Reaction R10936. No gene is listed for this step.

Further reactions:
- Crotonoyl-CoA <=> (S)-3-Hydroxybutanoyl-CoA. (S)-3-Hydroxybutanoyl-CoA <=> Crotonoyl-CoA + H2O (R03026, EC 4.2.1.17). Catalysed by 3-hydroxyacyl-CoA dehydrogenase / enoyl-CoA hydratase / 3-hydroxybutyryl-CoA epimerase: CSW64_01525.
- (S)-3-Hydroxybutanoyl-CoA <=> Acetoacetyl-CoA. (S)-3-Hydroxybutanoyl-CoA + NAD+ <=> Acetoacetyl-CoA + NADH + H+ (R01975, EC 1.1.1.35). Catalysed by 3-hydroxyacyl-CoA dehydrogenase / enoyl-CoA hydratase / 3-hydroxybutyryl-CoA epimerase: CSW64_01525; 3-hydroxyacyl-CoA dehydrogenase: CSW64_05300.
- 2-Hydroxymuconate <=> gamma-Oxalocrotonate (R03966, EC 5.3.2.6). Catalysed by 4-oxalocrotonate tautomerase: CSW64_15145.
- 2-Hydroxy-2,4-pentadienoate <=> 4-Hydroxy-2-oxopentanoate. 2-Hydroxy-2,4-pentadienoate + H2O <=> 4-Hydroxy-2-oxopentanoate (R02601, EC 4.2.1.80). Catalysed by 2-keto-4-pentenoate hydratase: CSW64_18025.
- 2-Hydroxy-5-methyl-cis,cis-muconate <=> 2-Oxo-5-methyl-cis-muconate (R05389, EC 5.3.2.6). Catalysed by 4-oxalocrotonate tautomerase: CSW64_15145.
- Oxaloacetate + Acetyl-CoA <=> Citrate. Citrate + CoA <=> Acetyl-CoA + H2O + Oxaloacetate (R00351, EC 2.3.3.1). Catalysed by citrate synthase: gltA (CSW64_10740), CSW64_21595, CSW64_21600.
- Isocitrate <=> Oxalosuccinate. Isocitrate + NADP+ <=> Oxalosuccinate + NADPH + H+ (R01899, EC 1.1.1.42). Catalysed by isocitrate dehydrogenase: CSW64_06095.
- Oxalosuccinate <=> 2-Oxoglutarate. Oxalosuccinate <=> 2-Oxoglutarate + CO2 (R00268, EC 1.1.1.42). Catalysed by isocitrate dehydrogenase: CSW64_06095.
- 2-Oxoglutarate <=> L-Glutamate. L-Glutamate + NADP+ + H2O <=> 2-Oxoglutarate + Ammonia + NADPH + H+ (R00248, EC 1.4.1.13). Catalysed by glutamate synthase (NADPH) large chain: CSW64_21590; glutamate synthase (NADPH) small chain: CSW64_21580.
- 5-Oxopentanoate <=> Glutarate. 5-Oxopentanoate + NAD+ + H2O <=> Glutarate + NADH + H+ (R02401, EC 1.2.1.20). Catalysed by succinate-semialdehyde dehydrogenase / glutarate-semialdehyde dehydrogenase: CSW64_06955.
- trans-Cinnamate <=> cis-3-(3-Carboxyethenyl)-3,5-cyclohexadiene-1,2-diol. trans-Cinnamate + Oxygen + NADH + H+ <=> cis-3-(3-Carboxyethenyl)-3,5-cyclohexadiene-1,2-diol + NAD+ (R06783, EC 1.14.12.19). Catalysed by 3-phenylpropionate/trans-cinnamate dioxygenase ferredoxin reductase component: CSW64_21220.
- 2-(1,2-Epoxy-1,2-dihydrophenyl)acetyl-CoA <=> 2-Oxepin-2(3H)-ylideneacetyl-CoA (R09837, EC 5.3.3.18). Catalysed by 2-(1,2-epoxy-1,2-dihydrophenyl)acetyl-CoA isomerase: CSW64_12445.
- 3-Oxo-5,6-dehydrosuberyl-CoA <=> 5-Carboxy-2-pentenoyl-CoA. 3-Oxo-5,6-dehydrosuberyl-CoA + CoA <=> 5-Carboxy-2-pentenoyl-CoA + Acetyl-CoA (R09839, EC 2.3.1.223). Catalysed by 2-(1,2-epoxy-1,2-dihydrophenyl)acetyl-CoA isomerase: CSW64_12445.
- 5-Carboxy-2-pentenoyl-CoA <=> (3S)-3-Hydroxyadipyl-CoA. 5-Carboxy-2-pentenoyl-CoA + H2O <=> (3S)-3-Hydroxyadipyl-CoA (R06942, EC 4.2.1.17). Catalysed by 3-hydroxyacyl-CoA dehydrogenase / enoyl-CoA hydratase / 3-hydroxybutyryl-CoA epimerase: CSW64_01525.
- (3S)-3-Hydroxyadipyl-CoA <=> 3-Oxoadipyl-CoA. (3S)-3-Hydroxyadipyl-CoA + NAD+ <=> 3-Oxoadipyl-CoA + NADH + H+ (R06941, EC 1.1.1.157, 1.1.1.35). Catalysed by 3-hydroxybutyryl-CoA dehydrogenase: CSW64_18945; 3-hydroxyacyl-CoA dehydrogenase / enoyl-CoA hydratase / 3-hydroxybutyryl-CoA epimerase: CSW64_01525.
- Acetate <=> Acetyl-CoA. ATP + Acetate + CoA <=> AMP + Diphosphate + Acetyl-CoA (R00235, EC 6.2.1.1). Catalysed by acetyl-CoA synthetase: acs (CSW64_00610).
- 10-Formyltetrahydrofolate <=> 5,10-Methenyltetrahydrofolate. 5,10-Methenyltetrahydrofolate + H2O <=> 10-Formyltetrahydrofolate + H+ (R01655, EC 3.5.4.9). Catalysed by methylenetetrahydrofolate dehydrogenase (NADP+) / methenyltetrahydrofolate cyclohydrolase: CSW64_08155.
- 5,10-Methenyltetrahydrofolate <=> 5,10-Methylenetetrahydrofolate. 5,10-Methylenetetrahydrofolate + NADP+ <=> 5,10-Methenyltetrahydrofolate + NADPH (R01220, EC 1.5.1.5). Catalysed by methylenetetrahydrofolate dehydrogenase (NADP+) / methenyltetrahydrofolate cyclohydrolase: CSW64_08155.
- 5,10-Methylenetetrahydrofolate <=> 5-Methyltetrahydrofolate. 5-Methyltetrahydrofolate + NAD+ <=> 5,10-Methylenetetrahydrofolate + NADH + H+ (R07168, EC 1.5.1.54). Catalysed by methylenetetrahydrofolate reductase (NADH): metF (CSW64_07060).
- (2R)-3-Sulfolactate <=> 3-Sulfopyruvate. (2R)-3-Sulfolactate + NAD+ <=> 3-Sulfopyruvate + NADH + H+ (R07136, EC 1.1.1.37). Catalysed by malate dehydrogenase: mdh.
- L-Aspartate <=> 4-Phospho-L-aspartate. ATP + L-Aspartate <=> ADP + 4-Phospho-L-aspartate (R00480, EC 2.7.2.4). Catalysed by aspartate kinase: CSW64_03850.
- 4-Phospho-L-aspartate <=> L-Aspartate 4-semialdehyde. L-Aspartate 4-semialdehyde + Orthophosphate + NADP+ <=> 4-Phospho-L-aspartate + NADPH + H+ (R02291, EC 1.2.1.11). Catalysed by aspartate-semialdehyde dehydrogenase: CSW64_06065, CSW64_19545.
- 3-Oxopropanoate <=> Acetyl-CoA. 3-Oxopropanoate + CoA + NAD+ <=> Acetyl-CoA + CO2 + NADH + H+ (R00705, EC 1.2.1.18, 1.2.1.27). Catalysed by malonate-semialdehyde dehydrogenase (acetylating) / methylmalonate-semialdehyde dehydrogenase: mmsA (CSW64_21395).
- 3-Oxopropanoate <=> Acetyl-CoA. 3-Oxopropanoate + CoA + NADP+ <=> Acetyl-CoA + CO2 + NADPH + H+ (R00706, EC 1.2.1.18). Catalysed by malonate-semialdehyde dehydrogenase (acetylating) / methylmalonate-semialdehyde dehydrogenase: mmsA.
- cis,cis-Muconate <=> (S)-5-Oxo-2,5-dihydrofuran-2-acetate (R06989, EC 5.5.1.1). Catalysed by muconate cycloisomerase: CSW64_17465.
- (Z)-But-2-ene-1,2,3-tricarboxylate <=> (2S,3R)-3-Hydroxybutane-1,2,3-tricarboxylate. (2S,3R)-3-Hydroxybutane-1,2,3-tricarboxylate <=> (Z)-But-2-ene-1,2,3-tricarboxylate + H2O (R04425, EC 4.2.1.99). Catalysed by aconitate hydratase A / 2-methylisocitrate dehydratase: acnA.
- Acetaldehyde <=> Acetate. Acetaldehyde + NAD+ + H2O <=> Acetate + NADH + H+ (R00710, EC 1.2.1.3). Catalysed by aldehyde dehydrogenase (NAD+): CSW64_17620.
- Glycolate <=> Glyoxylate. Glycolate + NAD+ <=> Glyoxylate + NADH + H+ (R00717, EC 1.1.1.26). Catalysed by glyoxylate reductase: CSW64_20840.
- Succinate <=> Succinyl-CoA. Succinyl-CoA + Acetate <=> Acetyl-CoA + Succinate (R10343, EC 2.8.3.18). Catalysed by succinyl-CoA:acetate CoA-transferase: CSW64_15845.
- Fumarate + Acetoacetate <=> 4-Fumarylacetoacetate. Acetoacetate + Fumarate <=> 4-Fumarylacetoacetate + H2O (R01364, EC 3.7.1.2). Catalysed by fumarylacetoacetate (FAA) hydrolase: CSW64_07325.
- (S)-Malate <=> Glyoxylate. (S)-Malate + CoA <=> Acetyl-CoA + H2O + Glyoxylate (R00472, EC 2.3.3.9). Catalysed by malate synthase: CSW64_13365.
- Phosphonoacetaldehyde <=> Acetaldehyde. Phosphonoacetaldehyde + H2O <=> Acetaldehyde + Orthophosphate (R00747, EC 3.11.1.1). Catalysed by phosphonoacetaldehyde hydrolase: CSW64_16545.
- Pyruvate <=> Acetyl-CoA. Pyruvate + CoA + NAD+ <=> Acetyl-CoA + CO2 + NADH + H+ (R00209, EC 1.2.1.104). Catalysed by pyruvate dehydrogenase E1 component subunit alpha: pdhA (CSW64_11570); pyruvate dehydrogenase E1 component subunit beta: CSW64_11565; pyruvate dehydrogenase E1 component: CSW64_08945; dihydrolipoyl dehydrogenase: lpdA (CSW64_11550), CSW64_20010; pyruvate dehydrogenase E2 component (dihydrolipoyllysine-residue acetyltransferase): CSW64_11555.
- Succinate semialdehyde <=> Succinate. Succinate semialdehyde + NAD+ + H2O <=> Succinate + NADH + H+ (R00713, EC 1.2.1.16). Catalysed by succinate-semialdehyde dehydrogenase / glutarate-semialdehyde dehydrogenase: CSW64_06955.
- Succinate semialdehyde <=> Succinate. Succinate semialdehyde + NADP+ + H2O <=> Succinate + NADPH + H+ (R00714, EC 1.2.1.16, 1.2.1.79). Catalysed by succinate-semialdehyde dehydrogenase / glutarate-semialdehyde dehydrogenase: CSW64_06955.
- (S)-3-Hydroxybutanoyl-CoA <=> Acetoacetyl-CoA. (S)-3-Hydroxybutanoyl-CoA + NADP+ <=> Acetoacetyl-CoA + NADPH + H+ (R01976, EC 1.1.1.157). Catalysed by 3-hydroxybutyryl-CoA dehydrogenase: CSW64_18945.
- 3-Methyl-cis,cis-hexadienedioate <=> 3-Methylmuconolactone (R09229, EC 5.5.1.1). Catalysed by muconate cycloisomerase: CSW64_17465.
- Oxaloacetate <=> Phosphoenolpyruvate. GTP + Oxaloacetate <=> GDP + Phosphoenolpyruvate + CO2 (R00431, EC 4.1.1.32). Catalysed by phosphoenolpyruvate carboxykinase (GTP): CSW64_07965.
- Oxaloacetate <=> Phosphoenolpyruvate. ITP + Oxaloacetate <=> IDP + Phosphoenolpyruvate + CO2 (R00726, EC 4.1.1.32). Catalysed by phosphoenolpyruvate carboxykinase (GTP): CSW64_07965.
